lane121s003979_bin.1.s (franciscozorrilla/soil_auxo): Lysine metabolism
Organism: an organism or community that the file does not name
6 reactions and 2 genes.
The model file names no subsystems; reactions are grouped by the subsystem or pathway that their identifiers have in BiGG, VMH, KEGG or MetaCyc, so a group may be only a fragment of its pathway.

- 1,5-Diaminopentane + 2-Oxoglutarate → L-Glutamate + H2O + H+ + Piperideine in the cytosol. Cadaverine aminotranferase, no gene assigned.
- 5-Aminopentanoate + 2-Oxoglutarate ⇌ L-Glutamate + 5-Oxopentanoate in the cytosol. 5-aminopentanoate:2-oxoglutarate aminotransferase (EC 2.6.1.48), no gene assigned.
- H2O + NAD+ + 5-Oxopentanoate ⇌ Glutarate + 2 H+ + NADH in the cytosol. Glutarate-semialdehyde:NAD+ oxidoreductase (EC 1.2.1.20), encoded by NODE_16_length_83651_cov_126_154809_4.
- ATP + CoA + Glutarate → ADP + Glutaryl-CoA mitochondria + Phosphate in the cytosol. Glutaryl-CoA synthetase (EC 6.2.1.6), no gene assigned.
- FAD + Glutaryl-CoA mitochondria + H+ → Crotonoyl-CoA + CO2 + FADH2 in the cytosol. Glutaryl-CoA dehydrogenase (citosol) (EC 1.3.8.6, 1.3.99.7), no gene assigned.
- 2 H2O + NAD+ + Piperideine → 5-Aminopentanoate + H+ + NADH in the cytosol. Piperideine dehydrogenase (EC 1.5.1), encoded by NODE_9_length_197135_cov_97_784292_106.

Genes: NODE_16_length_83651_cov_126_154809_4, NODE_9_length_197135_cov_97_784292_106